AGORA2 Pseudomonas aeruginosa B136 33: Glyoxylate and dicarboxylate metabolism
Organism: Pseudomonas aeruginosa B136 33
18 reactions and 52 genes.
Reactions are grouped by the subsystem they have in other AGORA2 strains.

- DMF|N,N-Dimethylmethanamide|N,N-Dimethylformamide + H2O <=> Dimethylamine + Formate in the cytoplasm. N,N-Dimethylformamide amidohydrolase, encoded by G655_RS02250.
- Formate + NAD+ => CO2 + NADH in the cytoplasm. Formate Dehydrogenase (EC 1.2.1.2), encoded by G655_RS25480 or G655_RS25495 or G655_RS25490 or G655_RS25485 or G655_RS27385 or G655_RS27380.
- Formamide + H2O => Formate + Ammonium in the cytoplasm. formamidase (EC 3.5.1.49), no gene assigned.
- CO2 + glycolaldehyde => H+ + 3-hydroxypyruvate in the cytoplasm. Glycoaldehyde:CO2 ligase (EC 4.1.1.40), encoded by WP_003084072.1 or G655_RS01140.
- 3-hydroxypyruvate <=> 2-Hydroxy-3-oxopropanoate in the cytoplasm. hydroxypyruvate isomerase (EC 5.3.1.22), encoded by G655_RS02775 or WP_003101602.1 or WP_003087181.1 or G655_RS17760.
- 2-Hydroxy-3-oxopropanoate + H+ + NADH => D-glycerate + NAD+ in the cytoplasm. tartronate semialdehyde reductase irreversible, encoded by G655_RS08245 or G655_RS17380 or WP_003087180.1 or G655_RS17765 or G655_RS08245 or G655_RS17765 or G655_RS17380 or WP_003087180.1.
- ATP + D-glycerate => D-Glycerate 2-phosphate + ADP + H+ in the cytoplasm. Glycerate Kinase (EC 2.7.1.165, 2.7.1.31), encoded by G655_RS29105.
- 2-Hydroxy-3-oxopropanoate + H+ + NADPH <=> D-glycerate + NADP+ in the cytoplasm. tartronate semialdehyde reductase, NADP (EC 1.1.1.60), encoded by G655_RS08245 or G655_RS17765 or WP_003087180.1 or G655_RS17380 or G655_RS08245 or G655_RS17765 or G655_RS17380 or WP_003087180.1.
- CoA + H+ + L-malate <=> Acetyl-CoA + glyoxylate + H2O in the cytoplasm. Glyoxylate synthase, reversible (EC 2.3.3.9), encoded by 1280938.3.498_45.peg.
- 2 glyoxylate + H+ => 2-Hydroxy-3-oxopropanoate + CO2 in the cytoplasm. glyoxalate carboligase (EC 4.1.1.47), encoded by G655_RS17755 or WP_003087182.1.
- glyoxylate + H2O + NAD+ => 2 H+ + NADH + oxalate(2-) in the cytoplasm. Glyoxylate Oxidase, encoded by WP_003108642.1 or WP_015502159.1 or WP_009313359.1 or WP_015503154.1 or G655_RS01850 or WP_015502947.1 or WP_015502884.1 or G655_RS15235 or WP_003101230.1 or WP_003098285.1 or WP_003089420.1 or WP_015502979.1 or WP_003117412.1 or WP_015502316.1 or G655_RS04600 or WP_003107137.1 or G655_RS03765 or G655_RS01075 or WP_015502357.1 or WP_003088965.1 or G655_RS28055.
- glyoxylate + H+ + NADH => glycolate + NAD+ in the cytoplasm. Glycolate dehydrogenase (NAD) (EC 1.1.1.26), encoded by (G655_RS05250 and G655_RS05250) or G655_RS05250 or G655_RS24470 or WP_003094919.1.
- glycolate + O2 => glyoxylate + Hydrogen peroxide in the cytoplasm. Glycolate oxidase (EC 1.1.3.15), encoded by unknown gene and G655_RS28265.
- glyoxylate + H+ + NADPH => glycolate + NADP+ in the cytoplasm. Glycolate Dehydrogenase (NADP) (EC 1.1.1.79), encoded by G655_RS05250 and G655_RS05250.
- glycolate + Ubiquinone-8 => glyoxylate + Ubiquinol-8 in the cytoplasm. Glycolate oxidase (EC 1.1.3.15), encoded by G655_RS28255 and G655_RS28265 and G655_RS28260.
- glycolate + Menaquinone 8 => glyoxylate + Menaquinol 8 in the cytoplasm. Glycolate oxidase (EC 1.1.3.15), encoded by G655_RS28265 and G655_RS28260 and G655_RS28255.
- 2-Demethylmenaquinone 8 + glycolate => 2-Demethylmenaquinol 8 + glyoxylate in the cytoplasm. Glycolate oxidase (EC 1.1.3.15), encoded by G655_RS28255 and G655_RS28265 and G655_RS28260.
- 2-phosphonatoglycolate(3-) + H2O => glycolate + phosphate in the cytoplasm. Phosphoglycolate Phosphatase (EC 3.1.3.18), encoded by WP_003111503.1 or G655_RS03070 or WP_003085124.1 or G655_RS00330.

Genes: G655_RS02250, G655_RS25480, G655_RS25495, G655_RS25490, G655_RS25485, G655_RS27385, G655_RS27380, WP_003084072.1, G655_RS01140, G655_RS17755, WP_003087182.1, WP_003108642.1, WP_015502159.1, WP_009313359.1, WP_015503154.1, G655_RS01850, WP_015502947.1, WP_015502884.1, G655_RS15235, WP_003101230.1, WP_003098285.1, WP_003089420.1, WP_015502979.1, WP_003117412.1, WP_015502316.1, G655_RS04600, WP_003107137.1, G655_RS03765, G655_RS01075, WP_015502357.1, WP_003088965.1, G655_RS28055, 1280938.3.498_45.peg, G655_RS29105, G655_RS05250, G655_RS24470, WP_003094919.1, G655_RS28265, G655_RS28255, G655_RS28260, G655_RS02775, WP_003101602.1, WP_003087181.1, G655_RS17760, WP_003111503.1, G655_RS03070, WP_003085124.1, G655_RS00330, G655_RS08245, G655_RS17380, WP_003087180.1, G655_RS17765